400673.7 (emmamglass/PATHGENN): C5-Branched dibasic acid metabolism
Organism: Legionella pneumophila str. Corby
3 reactions and 3 genes.
The model file names no subsystems; reactions are grouped by the subsystem or pathway that their identifiers have in BiGG, VMH, KEGG or MetaCyc, so a group may be only a fragment of its pathway.
Identifiers like lph:LPV_0645 are KEGG genes, often of other species, which seem to stand in for this genome's matching genes.

- Itaconate + ATP + CoA <-> Itaconyl-CoA + ADP + Phosphate in the cytosol. Itaconate--CoA ligase (ADP-forming) (EC 6.2.1.5), encoded by lph:LPV_0645 or lph:LPV_0644.
- Succinyl-CoA + Itaconate <-> Succinate + Itaconyl-CoA in the cytosol. Succinyl-CoA:citramalate CoA-transferase (EC 2.8.3.20, 2.8.3.7), encoded by aei:AOY20_13440.
- S-Citramalate + Succinyl-CoA <-> L-Citramalyl-CoA + Succinate in the cytosol. Succinyl-CoA:citramalate CoA-transferase (EC 2.8.3.7), encoded by aei:AOY20_13440.